Vitamin C metabolism in Mus musculus
Subsystem of Mus musculus (BaloniLab/iMiceBrain), a genome-scale metabolic model of Mus musculus. It holds 4 reactions and 11 genes.

- NADPH + Dehydroascorbide => NADP+ + L-Ascorbate in the cytoplasm. Dehydroascorbate Reductase, encoded by Glrx or Glrx2.
- NADP+ + L-Gulono-1,4-Lactone <=> H+ + NADPH + D-Glucurono-6,3-Lactone in the cytoplasm. Glucuronolactone reductase (EC 1.1.1.20), no gene assigned.
- 2 H2O + NAD+ + D-Glucurono-6,3-Lactone => 3 H+ + NADH + D-Glucarate in the cytoplasm. D-Glucuronolactone:NAD+ oxidoreductase (EC 1.2.1.3), encoded by Aldh9a1 or Aldh1a3 or Aldh3a2 or Aldh1a2 or Aldh3a1 or Aldh1a1 or Aldh3b1 or Aldh3b3 or Aldh3b2.
- H+ + D-Glucuronate <=> H2O + D-Glucurono-6,3-Lactone in the endoplasmic_reticulum. Uronolactonase, endoplasmic reticulum (EC 3.1.1.19), no gene assigned.

Genes: Glrx, Glrx2, Aldh9a1, Aldh1a3, Aldh3a2, Aldh1a2, Aldh3a1, Aldh1a1, Aldh3b1, Aldh3b3, Aldh3b2